KBase model GCF_001572725.1: Transport, extracellular
Organism: Serratia rubidaea
5 reactions and 5 genes.
The model file names no subsystems; reactions are grouped by the subsystem or pathway that their identifiers have in BiGG, VMH, KEGG or MetaCyc, so a group may be only a fragment of its pathway.

1. Na+/Proline-L symporter (rxn05221_c0)
   L-Proline [extracellular space] + Na+ [extracellular space] ⇌ L-Proline [cytosol] + Na+ [cytosol]
   Genes: AXX16_RS11620

2. calcium transport in/out via proton antiporter (rxn05514_c0), EC 2.A.19.-.-
   Ca2+ [cytosol] + H+ [extracellular space] ⇌ Ca2+ [extracellular space] + H+ [cytosol]
   Genes: AXX16_RS16775

3. L-lactate reversible transport via proton symport (rxn05602_c0)
   H+ [extracellular space] + L-Lactate [extracellular space] ⇌ H+ [cytosol] + L-Lactate [cytosol]
   Genes: AXX16_RS07250

4. L-lysine reversible transport via proton symport (rxn09674_c0)
   L-Lysine [extracellular space] + H+ [extracellular space] ⇌ L-Lysine [cytosol] + H+ [cytosol]
   Genes: AXX16_RS10385

5. phosphate transport in/out via three Na+ symporter (rxn05313_c0), EC 2.A.58.-.-
   Phosphate [extracellular space] + 3 Na+ [extracellular space] ⇌ Phosphate [cytosol] + 3 Na+ [cytosol]
   Genes: AXX16_RS04585

Genes: AXX16_RS11620, AXX16_RS16775, AXX16_RS07250, AXX16_RS10385, AXX16_RS04585